One subsystem of bin3.mdl (vicru93/Community-scale-metabolic-modelling-in-AD), a genome-scale metabolic model of an organism or community that the file does not name: 7 reactions and 12 genes.
The model file names no subsystems; reactions are grouped by the subsystem or pathway that their identifiers have in BiGG, VMH, KEGG or MetaCyc, so a group may be only a fragment of its pathway.

- ATP + 2-keto-3-deoxygluconate => ADP + H+ + 2-Keto-3-deoxy-6-phosphogluconate in the cytosol. ATP:2-dehydro-3-deoxy-D-gluconate 6-phosphotransferase (EC 2.7.1.45, 2.7.1.178), encoded by bin3_IDBA_re-assembly_contigs.fa_assembly.RAST.CDS.1689 and bin3_IDBA_re-assembly_contigs.fa_assembly.RAST.CDS.1689_mRNA.
- ATP + Glycerate => ADP + H+ + 2-Phospho-D-glycerate in the cytosol. ATP:(R)-glycerate 2-phosphotransferase (EC 2.7.1.-, 2.7.1.31, 2.7.1.165), encoded by bin3_IDBA_re-assembly_contigs.fa_assembly.RAST.CDS.608 and bin3_IDBA_re-assembly_contigs.fa_assembly.RAST.CDS.608_mRNA.
- deoxyribose-5-phosphate <=> Acetaldehyde + Glyceraldehyde3-phosphate in the cytosol. 2-deoxy-D-ribose-5-phosphate acetaldehyde-lyase (D-glyceraldehyde-3-phosphate-forming) (EC 4.1.2.4), encoded by bin3_IDBA_re-assembly_contigs.fa_assembly.RAST.CDS.345 and bin3_IDBA_re-assembly_contigs.fa_assembly.RAST.CDS.345_mRNA.
- NADP + 6-Phospho-D-gluconate => NADPH + CO2 + D-Ribulose5-phosphate in the cytosol. 6-Phospho-D-gluconate:NADP+ 2-oxidoreductase (decarboxylating) (EC 1.1.1.351, 1.1.1.44), encoded by bin3_IDBA_re-assembly_contigs.fa_assembly.RAST.CDS.1690_mRNA and bin3_IDBA_re-assembly_contigs.fa_assembly.RAST.CDS.1329_mRNA and bin3_IDBA_re-assembly_contigs.fa_assembly.RAST.CDS.1329 and bin3_IDBA_re-assembly_contigs.fa_assembly.RAST.CDS.1690.
- D-Ribulose5-phosphate <=> D-Xylulose5-phosphate in the cytosol. D-Ribulose-5-phosphate 3-epimerase (EC 5.1.3.1), encoded by bin3_IDBA_re-assembly_contigs.fa_assembly.RAST.CDS.532_mRNA and bin3_IDBA_re-assembly_contigs.fa_assembly.RAST.CDS.532.
- D-Ribose + ATP => ADP + H+ + ribose-5-phosphate in the cytosol. ATP:D-ribose 5-phosphotransferase (EC 2.7.1.15), no gene assigned.
- ATP + ribose-5-phosphate => AMP + H+ + PRPP in the cytosol. ATP:D-ribose-5-phosphate diphosphotransferase (EC 2.7.6.1), no gene assigned.

Subsystem: Pentose phosphate pathway